One subsystem of MegaModel for ASV00001 from 2 GCFs (ModelSEED/ProjectNotebooks), a genome-scale metabolic model of an organism or community that the file does not name: 3 reactions and 11 genes.
The model file names no subsystems; reactions are grouped by the subsystem or pathway that their identifiers have in BiGG, VMH, KEGG or MetaCyc, so a group may be only a fragment of its pathway.

reaction | equation | compartment | EC | gene rule | PMID
Raffinose galactohydrolase | Raffinose + H2O => D-Galactose + Sucrose | cytosol | 3.2.1.22 | A4V09_RS19605 or A4V09_RS21440 or A4V09_RS07680 or A4V09_RS19580 or A4V09_RS19770 or A4V09_RS14785 or A4V09_RS19870 | -
Galactokinase | D-Galactose + ATP => D-galactopyranose 1-phosphate + ADP + H+ | cytosol | 2.7.1.6 | A4V09_RS19615 or A4V09_RS21530 or A4V09_RS05065 | -
Galactose-1-Phosphate Uridylyltransferase | D-galactopyranose 1-phosphate + H+ + UTP <=> UDP-D-galactose(2-) + Diphosphate | cytosol | 2.7.7.10, 2.7.7.64 | A4V09_RS05070 | -

Subsystem: Galactose metabolism